Anthocyanin biosynthesis in Limosilactobacillus reuteri
Subsystem of Lactobacillus reuteri strain 107j (Tjmoutinho/Lactobacillus), a genome-scale metabolic model of Limosilactobacillus reuteri. It holds 6 reactions and 1 gene.
The model file names no subsystems; reactions are grouped by the subsystem or pathway that their identifiers have in BiGG, VMH, KEGG or MetaCyc, so a group may be only a fragment of its pathway.

- 4-Coumaroyl-CoA + Pelargonin <-> CoA + Pelargonidin 3-O-beta-D-glucoside 5-O-(6-coumaroyl-beta-D-glucoside) in the cytosol. hydroxycinnamoyl-CoA:anthocyanidin 3,5-diglucoside 5-O-glucoside-6'''-O-hydroxycinnamoyltransferase (EC 2.3.1.153), encoded by 1598_._332_._peg_._1524.
- Caffeoyl-CoA + Cyanin <-> CoA + Cyanidin 3-glucoside 5-caffeoylglucoside in the cytosol. hydroxycinnamoyl-CoA:anthocyanidin 3,5-diglucoside 5-O-glucoside-6'''-O-hydroxycinnamoyltransferase (EC 2.3.1.153), encoded by 1598_._332_._peg_._1524.
- Caffeoyl-CoA + Delphin <-> CoA + Delphinidin 3-glucoside 5-caffoyl-glucoside in the cytosol. hydroxycinnamoyl-CoA:anthocyanidin 3,5-diglucoside 5-O-glucoside-6'''-O-hydroxycinnamoyltransferase (EC 2.3.1.153), encoded by 1598_._332_._peg_._1524.
- 4-Coumaroyl-CoA + Delphin <-> CoA + Delphinidin 3-O-beta-D-glucoside 5-O-(6-coumaroyl-beta-D-glucoside) in the cytosol. hydroxycinnamoyl-CoA:anthocyanidin 3,5-diglucoside 5-O-glucoside-6'''-O-hydroxycinnamoyltransferase (EC 2.3.1.153), encoded by 1598_._332_._peg_._1524.
- Caffeoyl-CoA + Pelargonin <-> CoA + Pelargonidin 3-glucoside 5-caffeoylglucoside in the cytosol. hydroxycinnamoyl-CoA:anthocyanidin 3,5-diglucoside 5-O-glucoside-6'''-O-hydroxycinnamoyltransferase (EC 2.3.1.153), encoded by 1598_._332_._peg_._1524.
- 4-Coumaroyl-CoA + Cyanin <-> CoA + Cyanidin 3-O-beta-D-glucoside 5-O-(6-coumaroyl-beta-D-glucoside) in the cytosol. hydroxycinnamoyl-CoA:anthocyanidin 3,5-diglucoside 5-O-glucoside-6'''-O-hydroxycinnamoyltransferase (EC 2.3.1.153), encoded by 1598_._332_._peg_._1524.